AGORA2 Helicobacter pylori OK310: Unassigned
Organism: Helicobacter pylori OK310
4 reactions and 3 genes.
Reactions are grouped by the subsystem they have in other AGORA2 strains.

reaction | equation | compartment | EC | gene rule | PMID
r0318i: Propanoate:CoA ligase (AMP-forming) irreversible | ATP + H+ + Propionate -> Propinol adenylate + Diphosphate | cytoplasm | - | WP_015428782.1 or HPOK310_RS02060 | -
r0220: Propinol Adenylate:Coa Ligase (AMP-Forming) Ec:6.2.1.17 Ec:6.2.1.1 | Propinol adenylate + CoA <-> AMP + H+ + Propanoyl-CoA | cytoplasm | 6.2.1.17 | HPOK310_RS02060 or WP_015428782.1 | -
r0422: Isocitrate:NADP+ Oxidoreductase (Decarboxylating) Ec:1.1.1.42 | Isocitrate + NADP+ <-> oxalatosuccinate(3-) + H+ + NADPH | cytoplasm | 1.1.1.42 | HPOK310_RS06505 | -
r0082: Oxalosuccinate:NADP+ Oxidoreductase (Decarboxylating) Ec:1.1.1.42 | oxalatosuccinate(3-) + H+ -> 2-Oxoglutarate + CO2 | cytoplasm | 1.1.1.42 | HPOK310_RS06505 | -